One subsystem of 1796635.16 (emmamglass/ProbioticsAndWomensHealth), a genome-scale metabolic model of Longicatena caecimuris: 4 reactions and 25 genes.
The model file names no subsystems; reactions are grouped by the subsystem or pathway that their identifiers have in BiGG, VMH, KEGG or MetaCyc, so a group may be only a fragment of its pathway.
The model names genes by KEGG entries, such as gst:HW35_15175. These are probably homologs, not this organism's own genes.

1. 5-amino-6-(5-phosphoribitylamino)uracil phosphatase, EC 3.1.3.-, 3.1.3.104
   5-Amino-6--5-phosphoribitylaminouracil + H2O → Phosphate + 4--1-D-Ribitylamino-5-aminouracil  (cytosol)
   Genes: gst:HW35_15175 or apak:AP3564_13615 or bacq:DOE78_13135 or vpn:A21D_00197 or pof:GS400_19460 or bli:BL03254 or shom:EGX58_01965 or erm:EYR00_04730 or pln:Plano_2119 or bmd:BMD_1929 or hmn:HM131_02740 or erb:A4V01_06545 or beo:BEH_03695 or cew:EKH84_17890 or lsa:LCA_0899 or tap:GZ22_01095 or lao:AOX59_18145 or lbw:C3V36_08805 or bha:BH0497 or bco:Bcell_4192 or vil:CFK37_11325

2. ATP:riboflavin 5'-phosphotransferase, EC 2.7.1.26
   Riboflavin + ATP ⇌ ADP + FMN  (cytosol)
   Genes: fpla:A4U99_08190 or sbr:SY1_23010 or aarg:Aargi30884_05520 or clo:HMPREF0868_0253

3. ATP:FMN adenylyltransferase, EC 2.7.7.2
   ATP + FMN → FAD + PPi  (cytosol)
   Genes: fpla:A4U99_08190 or sbr:SY1_23010 or aarg:Aargi30884_05520 or clo:HMPREF0868_0253

4. Fmn Hydrolase, EC 3.1.3.-, 3.1.3.102, 3.1.3.2
   H2O + FMN → Phosphate + H+ + Riboflavin  (cytosol)
   Genes: erm:EYR00_04730

Genes: gst:HW35_15175, apak:AP3564_13615, bacq:DOE78_13135, vpn:A21D_00197, pof:GS400_19460, bli:BL03254, shom:EGX58_01965, erm:EYR00_04730, pln:Plano_2119, bmd:BMD_1929, hmn:HM131_02740, erb:A4V01_06545, beo:BEH_03695, cew:EKH84_17890, lsa:LCA_0899, tap:GZ22_01095, lao:AOX59_18145, lbw:C3V36_08805, bha:BH0497, bco:Bcell_4192, vil:CFK37_11325, fpla:A4U99_08190, sbr:SY1_23010, aarg:Aargi30884_05520, clo:HMPREF0868_0253

Subsystem: Riboflavin metabolism